Redox Metabolism in Lactobacillus reuteri DSM 20016
Subsystem of EMBL GEMs Lactobacillus reuteri DSM 20016, a genome-scale metabolic model of Lactobacillus reuteri DSM 20016. It holds 3 reactions and 1 gene.
The model file names no subsystems; reactions are grouped by the subsystem or pathway that their identifiers have in BiGG, VMH, KEGG or MetaCyc, so a group may be only a fragment of its pathway.

reaction | equation | compartment | EC | gene rule | PMID
Aldehyde dehydrogenase  formaldehyde  NAD | Formaldehyde + H2O + Nicotinamide adenine dinucleotide -> Formate + 2 H+ + Nicotinamide adenine dinucleotide - reduced | cytosol | 1.2.1.46 | WP_003668962.1 | -
MYCTR | Nicotinamide adenine dinucleotide phosphate + 2 Mycothiol (reduced) <-> H+ + Nicotinamide adenine dinucleotide phosphate - reduced + Mycothiol (oxidized - dimer) | cytosol | - | - | -
MYCTR2 | Oxidized glutathione + 2 Mycothiol (reduced) <-> 2 Reduced glutathione + Mycothiol (oxidized - dimer) | cytosol | - | - | -